ADP-L-glycero-beta-D-manno-heptose biosynthesis in an organism or community that the file does not name
Subsystem of GCA_001729785.1 (dienerlab/2026_strain_course), a genome-scale metabolic model of an organism or community that the file does not name. It holds 5 reactions and 5 genes.

reaction | equation | compartment | EC | gene rule | PMID
D-glycero-beta-D-manno-heptose-7-phosphate aldose-ketose-isomerase | Sedoheptulose7-phosphate <-> D-Glycero-D-manno-heptose7-phosphate | cytosol | 5.3.1.28 | CP017183_1_3767 or CP017183_1_853 | -
ATP:D-glycero-beta-D-manno-heptose 7-phosphate 1-phosphotransferase | ATP + D-Glycero-D-manno-heptose7-phosphate -> H+ + ADP + D-Glycero-D-manno-heptose1-7-bisphosphate | cytosol | 2.7.1.167 | CP017183_1_3679 | -
D-glycero-beta-D-manno-heptose 1,7-bisphosphate 7-phosphohydrolase | H2O + D-Glycero-D-manno-heptose1-7-bisphosphate -> Phosphate + D-Glycero-D-manno-heptose1-phosphate | cytosol | 3.1.3.82 | CP017183_1_812 | -
ATP:D-glycero-beta-D-manno-heptose 1-phosphate adenylyltransferase | ATP + D-Glycero-D-manno-heptose1-phosphate <-> PPi + ADP-D-glycero-D-manno-heptose | cytosol | 2.7.7.70 | CP017183_1_3679 | -
ADP-D-glycero-D-manno-heptose 6-epimerase | ADP-D-glycero-D-manno-heptose <-> ADP-L-glycero-D-manno-heptose | cytosol | 5.1.3.20 | CP017183_1_142 | -

Genes: CP017183_1_142, CP017183_1_3679, CP017183_1_3767, CP017183_1_853, CP017183_1_812